One subsystem of B_thetaiotaomicron_VPI5482 (cumbof/muODE), a genome-scale metabolic model of an organism or community that the file does not name: 7 reactions and 5 genes.

reaction | equation | compartment | EC | gene rule | PMID
ATP:N-acetyl-D-glucosamine 6-phosphotransferase | N-Acetyl-D-glucosamine + ATP → H+ + ADP + N-Acetyl-D-glucosamine 6-phosphate | cytosol | 2.7.1.59 | NC_004663_1_2548 | -
N-Acetyl-D-glucosamine-6-phosphate amidohydrolase | H2O + N-Acetyl-D-glucosamine 6-phosphate → Acetate + D-Glucosamine phosphate | cytosol | 3.5.1.25 | NC_004663_1_3681 or NC_004663_1_693 or NC_004663_1_694 | -
N-Acetyl-D-galactosamine 6-phosphate amidohydrolase | H2O + N-Acetyl-D-galactosamine 6-phosphate ⇌ Acetate + D-Galactosamine 6-phosphate | cytosol | 3.5.1.25 | NC_004663_1_3681 or NC_004663_1_693 or NC_004663_1_694 | -
D-glucosamine-6-phosphate aminohydrolase (ketol isomerizing) | H2O + D-Glucosamine phosphate → NH3 + D-fructose-6-phosphate | cytosol | 3.5.99.6 | NC_004663_1_4235 | -
D-glucosamine-6-phosphate aminohydrolase (ketol isomerizing) | H2O + D-Glucosamine phosphate → NH3 + 6-O-phosphonato-beta-D-fructofuranose | cytosol | 3.5.99.6 | NC_004663_1_4235 | -
ATP:D-glucosamine 6-phosphotransferase | ATP + GLUM → H+ + ADP + D-Glucosamine phosphate | cytosol | 2.7.1.1, 2.7.1.2 | NC_004663_1_2548 | -
ATP:N-acetyl-D-glucosamine 6-phosphotransferase | ATP + N-Acetyl-beta-D-glucosamine → H+ + ADP + N-Acetyl-D-glucosamine 6-phosphate | cytosol | 2.7.1.59 | NC_004663_1_2548 | -

Subsystem: chitin derivatives degradation